One subsystem of GCA_900106755.1 (dienerlab/2026_strain_course), a genome-scale metabolic model of an organism or community that the file does not name: 9 reactions and 6 genes.

1. D-glucose-6-phosphate aldose-ketose-isomerase, EC 5.3.1.9
   D-glucose-6-phosphate ⇌ D-fructose-6-phosphate  (cytosol)
   Genes: FNNN01000001_1_104 or FNNN01000008_1_145 or FNNN01000033_1_36

2. beta-D-Glucose 6-phosphate ketol-isomerase, EC 5.3.1.9
   beta-D-Glucose 6-phosphate ⇌ D-fructose-6-phosphate  (cytosol)
   Genes: FNNN01000001_1_104 or FNNN01000008_1_145 or FNNN01000033_1_36

3. D-glucose-6-phosphate:NADP+ 1-oxidoreductase, EC 1.1.1.49
   NADP + D-glucose-6-phosphate ⇌ H+ + NADPH + 6-phospho-D-glucono-1-5-lactone  (cytosol)
   Genes: FNNN01000003_1_176

4. 6-Phospho-D-glucono-1,5-lactone lactonohydrolase, EC 3.1.1.31
   H2O + 6-phospho-D-glucono-1-5-lactone → H+ + 6-Phospho-D-gluconate  (cytosol)
   Genes: FNNN01000014_1_117

5. rxn11040, EC 1.1.1.44
   NAD + 6-Phospho-D-gluconate → CO2 + NADH + D-Ribulose5-phosphate  (cytosol)
   Genes: FNNN01000003_1_177

6. beta-D-Glucose-6-phosphate:NADP+ 1-oxoreductase, EC 1.1.1.49
   NADP + beta-D-Glucose 6-phosphate ⇌ H+ + NADPH + 6-phospho-D-glucono-1-5-lactone  (cytosol)
   Genes: FNNN01000003_1_176

7. D-glucose-6-phosphate:NADP+ 1-oxidoreductase, EC 1.1.1.49
   NADP + 6-O-phosphonato-alpha-D-glucopyranose ⇌ H+ + NADPH + 6-phospho-D-glucono-1-5-lactone  (cytosol)
   Genes: FNNN01000003_1_176

8. alpha-D-Glucose 6-phosphate ketol-isomerase, EC 5.3.1.9
   D-glucose-6-phosphate ⇌ beta-D-Glucose 6-phosphate  (cytosol)
   Genes: FNNN01000001_1_104 or FNNN01000008_1_145 or FNNN01000033_1_36

9. alpha-D-Glucose 6-phosphate ketol-isomerase, EC 5.3.1.9
   6-O-phosphonato-alpha-D-glucopyranose ⇌ 6-O-phosphonato-beta-D-fructofuranose  (cytosol)
   Genes: FNNN01000001_1_104 or FNNN01000008_1_145 or FNNN01000033_1_36

Subsystem: formaldehyde oxidation I